Gut microbiome atlas model msp_0763: Glycerophospholipid metabolism
Organism: Oscillibacter sp. ER4 / Firmicutes bacterium CAG:129 59 24 (metagenomic species pangenome msp_0763)
10 reactions.
The model file names no subsystems; reactions are grouped by the subsystem or pathway that their identifiers have in BiGG, VMH, KEGG or MetaCyc, so a group may be only a fragment of its pathway.

- NADH + H+ + Glycerone-phosphate → NAD + Glycerol-3-phosphate in the cytosol. sn-Glycerol-3-phosphate:NAD+ 2-oxidoreductase (EC 1.1.1.8, 1.1.1.94, 1.1.1.261), no gene assigned.
- Glycerol-3-phosphate + CDP-diacylglycerol → CMP + Phosphatidylglycerophosphate in the cytosol. CDPdiacylglycerol:sn-glycerol-3-phosphate 3-phosphatidyltransferase (EC 2.7.8.5), no gene assigned.
- NADPH + H+ + Glycerone-phosphate → NADP + Glycerol-3-phosphate in the cytosol. sn-Glycerol-3-phosphate:NADP+ 2-oxidoreductase (EC 1.1.1.261, 1.1.1.94), no gene assigned.
- H2O + Glycerophosphocholine → Glycerol-3-phosphate + Choline in the cytosol. sn-Glycero-3-phosphocholine glycerophosphohydrolase (EC 3.1.4.2, 3.1.4.46), no gene assigned.
- H2O + Glycerophosphoethanolamine → Glycerol-3-phosphate + Aminoethanol in the cytosol. sn-Glycero-3-phosphoethanolamine glycerophosphohydrolase (EC 3.1.4.2, 3.1.4.46), no gene assigned.
- H+ + ps_BS → CO2 + Phosphatidylethanolamine in the cytosol. Phsophatidyl-L-serine carboxy-lyase (EC 4.1.1.65), no gene assigned.
- S-Adenosyl-L-methionine + Phosphatidylethanolamine → S-Adenosyl-homocysteine + H+ + Phosphatidyl-N-methylethanolamine in the cytosol. S-Adenosyl-L-methionine:phosphatidylethanolamine N-methyltransferase (EC 2.1.1.17), no gene assigned.
- S-Adenosyl-homocysteine + H+ + Lecithin → S-Adenosyl-L-methionine + Phosphatidyl-N-dimethylethanolamine in the cytosol. S-Adenosyl-L-methionine:phosphatidyl-N-methylethanolamine (EC 2.1.1.71), no gene assigned.
- S-Adenosyl-L-methionine + Phosphatidyl-N-methylethanolamine ⇌ S-Adenosyl-homocysteine + Phosphatidyl-N-dimethylethanolamine in the cytosol. S-Adenosyl-L-methionine:phosphatidyl-N-methylethanolamine (EC 2.1.1.71), no gene assigned.
- 2 Phosphatidylglycerol ⇌ Glycerol + Cardiolipin in the cytosol. cardiolipin synthase (EC 2.7.8.-), no gene assigned.